Pantothenate and CoA biosynthesis in Acinetobacter junii
Subsystem of KBase model GCF_001941805.1, a genome-scale metabolic model of Acinetobacter junii. It holds 11 reactions and 8 genes.
The model file names no subsystems; reactions are grouped by the subsystem or pathway that their identifiers have in BiGG, VMH, KEGG or MetaCyc, so a group may be only a fragment of its pathway.

1. ATP:pantothenate 4'-phosphotransferase (rxn12510_c0), EC 2.7.1.33
   ATP + PAN <=> ADP + H+ + 4-phosphopantothenate  (cytosol)
   Genes: BVL33_RS05545

2. (R)-4'-Phosphopantothenate:L-cysteine ligase (rxn09177_c0), EC 6.3.2.5
   CTP + L-Cysteine + 4-phosphopantothenate => PPi + CMP + 2 H+ + (R)-4'-Phosphopantothenoyl-L-cysteine  (cytosol)
   Genes: BVL33_RS03990

3. N-[(R)-4'-Phosphopantothenoyl]-L-cysteine carboxy-lyase (rxn02341_c0), EC 4.1.1.36
   H+ + (R)-4'-Phosphopantothenoyl-L-cysteine => CO2 + Phosphopantetheine  (cytosol)
   Genes: BVL33_RS03990

4. ATP:pantetheine-4'-phosphate adenylyltransferase (rxn02175_c0), EC 2.7.7.3
   ATP + Phosphopantetheine <=> PPi + Dephospho-CoA  (cytosol)
   Genes: BVL33_RS06095

5. ATP:dephospho-CoA 3'-phosphotransferase (rxn00100_c0), EC 2.7.1.24
   ATP + Dephospho-CoA => ADP + CoA + H+  (cytosol)
   Genes: BVL33_RS15795

6. (R)-4'-Phosphopantothenate:L-cysteine ligase (rxn12512_c0), EC 6.3.2.5, 6.3.2.51
   ATP + L-Cysteine + 4-phosphopantothenate => PPi + AMP + 2 H+ + (R)-4'-Phosphopantothenoyl-L-cysteine  (cytosol)
   Genes: BVL33_RS03990

7. (R)-Pantoate:NADP+ 2-oxidoreductase (rxn01790_c0), EC 1.1.1.169
   NADP + Pantoate <=> NADPH + H+ + 2-Dehydropantoate  (cytosol)
   Genes: BVL33_RS04105 or BVL33_RS10035

8. 5,10-Methylenetetrahydrofolate:3-methyl-2-oxobutanoate hydroxymethyltransferase (rxn00912_c0), EC 2.1.2.11
   H2O + 3-Methyl-2-oxobutanoate + 5-10-Methylenetetrahydrofolate <=> Tetrahydrofolate + 2-Dehydropantoate  (cytosol)
   Genes: BVL33_RS04685

9. 2,3-Dihydroxy-3-methylbutanoate:NADP+ oxidoreductase (isomerizing) (rxn02186_c0), EC 1.1.1.86
   NADPH + H+ + ALCTT <=> NADP + 2,3-Dihydroxy-isovalerate  (cytosol)
   Genes: BVL33_RS04105

10. 2,3-Dihydroxy-3-methylbutanoate hydro-lyase (rxn00898_c0), EC 4.2.1.9
   2,3-Dihydroxy-isovalerate => H2O + 3-Methyl-2-oxobutanoate  (cytosol)
   Genes: BVL33_RS01560

11. CoA:apo-[acyl-carrier-protein] pantetheinephosphotransferase (rxn06023_c0), EC 2.7.8.-, 2.7.8.7
   CoA + apo-ACP => Adenosine 3-5-bisphosphate + ACP  (cytosol)

Genes: BVL33_RS03990, BVL33_RS01560, BVL33_RS15795, BVL33_RS06095, BVL33_RS05545, BVL33_RS04105, BVL33_RS10035, BVL33_RS04685